Fructose and mannose metabolism in Campylobacter coli 202 04
Subsystem of AGORA2 Campylobacter coli 202 04, a genome-scale metabolic model of Campylobacter coli 202 04, version 2.01. It holds 9 reactions and 9 genes.

reaction | equation | compartment | EC | gene rule | PMID
FBA2: D-Fructose 1-Phosphate D-Glyceraldehyde-3-Phosphate-Lyase | D-Fructose 1-phosphate ⇌ Dihydroxyacetone phosphate + D-Glyceraldehyde | cytosol | 4.1.2.13 | CCO69_RS02040 | -
FCLPA: L-fuculose 1-phosphate aldolase | L-Fuculose 1-phosphate ⇌ Dihydroxyacetone phosphate + (S)-lactaldehyde | cytosol | 4.1.2.17 | - | -
FCI: L-fucose isomerase | L-fucose ⇌ L-fuculose | cytosol | 5.3.1.25 | - | -
FCLK: L-fuculokinase | ATP + L-fuculose → ADP + L-Fuculose 1-phosphate + H+ | cytosol | 2.7.1.51 | - | -
GMAND: GDP-D-Mannose Dehydratase | GDP-alpha-D-mannose(2-) → GDP-4-dehydro-6-deoxy-alpha-D-mannose(2-) + H2O | cytosol | 4.2.1.47 | CCO69_RS08345 or WP_002822388.1 | -
GFUCS: GDP-L-Fucose Synthase | GDP-4-dehydro-6-deoxy-alpha-D-mannose(2-) + H+ + NADPH → GDP-L-fucose(2-) + NADP+ | cytosol | 1.1.1.271 | CCO69_RS08355 | -
PMANM: Phosphomannomutase | D-Mannose 1-phosphate ⇌ D-Mannose 6-phosphate | cytosol | 5.4.2.8 | CCO69_RS08270 | -
SCALDOR: salicylaldehyde:NAD+ oxidoreductase | H2O + NAD+ + Salicylaldehyde ⇌ 2 H+ + NADH + Salicylic acid, o-Hydroxybenzoic acid | cytosol | - | CCO69_RS02915 or WP_002783302.1 | -
XYLI2: xylose isomerase | D-glucose ⇌ D-Fructose | cytosol | 5.3.1.5 | WP_002790614.1 or CCO69_RS04240 | -

Genes: CCO69_RS02040, CCO69_RS08355, CCO69_RS08345, WP_002822388.1, CCO69_RS08270, CCO69_RS02915, WP_002783302.1, WP_002790614.1, CCO69_RS04240